Pantothenate and CoA biosynthesis in an organism or community that the file does not name
Subsystem of bin30.fa_assembly.RAST.mdl (vicru93/Community-scale-metabolic-modelling-in-AD), a genome-scale metabolic model of an organism or community that the file does not name. It holds 4 reactions.
The model file names no subsystems; reactions are grouped by the subsystem or pathway that their identifiers have in BiGG, VMH, KEGG or MetaCyc, so a group may be only a fragment of its pathway.

1. pyruvate:pyruvate acetaldehydetransferase (decarboxylating), EC 2.2.1.6
   2 Pyruvate + H+ -> ALCTT + CO2  (cytosol)

2. 2,3-Dihydroxy-3-methylbutanoate:NADP+ oxidoreductase (isomerizing), EC 1.1.1.86
   NADPH + H+ + ALCTT -> NADP + 2,3-Dihydroxy-isovalerate  (cytosol)

3. 2,3-Dihydroxy-3-methylbutanoate hydro-lyase, EC 4.2.1.9
   2,3-Dihydroxy-isovalerate -> 3-Methyl-2-oxobutanoate + H2O  (cytosol)

4. CoA:apo-[acyl-carrier-protein] pantetheinephosphotransferase, EC 2.7.8.7, 2.7.8.-
   CoA + apo-ACP -> Adenosine 3-5-bisphosphate + ACP  (cytosol)